Tyrosine, Tryptophan, and Phenylalanine Metabolism in Achromobacter xylosoxidans
Subsystem of Achromobacter xylosoxidans GCA_001299055.1 (cristalzucsd/Achromobacter_xylosoxidans), a genome-scale metabolic model of Achromobacter xylosoxidans. It holds 22 reactions and 38 genes.
The model file names no subsystems; reactions are grouped by the subsystem or pathway that their identifiers have in BiGG, VMH, KEGG or MetaCyc, so a group may be only a fragment of its pathway.

1. 3-deoxy-D-arabino-heptulosonate 7-phosphate synthetase, EC 2.5.1.54
   Phosphoenolpyruvate + D-Erythrose 4-phosphate + H2O → Phosphate + 2-Dehydro-3-deoxy-D-arabino-heptonate 7-phosphate  (cytoplasm)
   Genes: G_CUI61452__46__1 [CUI61452.1] or G_CUJ10447__46__1 [CUJ10447.1]

2. 3-dehydroquinate synthase, EC 4.2.3.4
   2-Dehydro-3-deoxy-D-arabino-heptonate 7-phosphate → Phosphate + 3-Dehydroquinate  (cytoplasm)
   Genes: G_CUJ55501__46__1 [CUJ55501.1]

3. 3-dehydroquinate dehydratase, irreversible, EC 4.2.1.10
   3-Dehydroquinate → 3-Dehydroshikimate + H2O  (cytoplasm)
   Genes: G_CUJ74604__46__1 [CUJ74604.1]

4. Shikimate dehydrogenase, EC 1.1.1.25, 1.1.1.282
   H+ + 3-Dehydroshikimate + Nicotinamide adenine dinucleotide phosphate - reduced ⇌ Shikimate + Nicotinamide adenine dinucleotide phosphate  (cytoplasm)
   Genes: G_CUJ74533__46__1 [CUJ74533.1] or G_CUJ74533__46__1 [CUJ74533.1] or G_CUJ44956__46__1 [CUJ44956.1] or G_CUJ25995__46__1 [CUJ25995.1]

5. Shikimate kinase, EC 2.7.1.71
   Shikimate + ATP → H+ + ADP + Shikimate 5-phosphate  (cytoplasm)
   Genes: G_CUJ55486__46__1 [CUJ55486.1]

6. 3-phosphoshikimate 1-carboxyvinyltransferase, EC 2.5.1.19
   Phosphoenolpyruvate + Shikimate 5-phosphate ⇌ Phosphate + 5-O-(1-Carboxyvinyl)-3-phosphoshikimate  (cytoplasm)
   Genes: G_CUI64549__46__1 [CUI64549.1]

7. Chorismate synthase, EC 4.2.3.5
   5-O-(1-Carboxyvinyl)-3-phosphoshikimate → Phosphate + Chorismate  (cytoplasm)
   Genes: G_CUJ66112__46__1 [CUJ66112.1]

8. Anthranilate synthase, EC 4.1.3.27
   Chorismate + L-Glutamine → H+ + L-Glutamate + Anthranilate + Pyruvate  (cytoplasm)
   Genes: G_CUJ32352__46__1 [CUJ32352.1] and (G_CUJ32334__46__1 [CUJ32334.1] or G_CUJ32334__46__1 [CUJ32334.1] or G_CUJ32334__46__1 [CUJ32334.1])

9. Anthranilate phosphoribosyltransferase, EC 2.4.2.18
   Anthranilate + 5-Phospho-alpha-D-ribose 1-diphosphate → N-(5-Phospho-D-ribosyl)anthranilate + Diphosphate  (cytoplasm)
   Genes: G_CUJ32371__46__1 [CUJ32371.1]

10. Phosphoribosylanthranilate isomerase (irreversible), EC 5.3.1.24
   N-(5-Phospho-D-ribosyl)anthranilate → 1-(2-Carboxyphenylamino)-1-deoxy-D-ribulose 5-phosphate  (cytoplasm)
   Genes: G_CUJ72841__46__1 [CUJ72841.1] or G_CUJ72841__46__1 [CUJ72841.1]

11. Indole-3-glycerol-phosphate synthase, EC 4.1.1.48
   H+ + 1-(2-Carboxyphenylamino)-1-deoxy-D-ribulose 5-phosphate → C'-(3-Indolyl)-glycerol 3-phosphate + H2O + CO2  (cytoplasm)
   Genes: G_CUJ32389__46__1 [CUJ32389.1]

12. Tryptophan synthase (indoleglycerol phosphate), EC 4.1.2.8, 4.2.1.20
   C'-(3-Indolyl)-glycerol 3-phosphate → Glyceraldehyde 3-phosphate + Indole  (cytoplasm)
   Genes: (G_CUI45853__46__1 [CUI45853.1] or G_CUI67964__46__1 [CUI67964.1]) and (G_CUI67939__46__1 [CUI67939.1] or G_CUI45829__46__1 [CUI45829.1])

13. Tryptophanase (L-tryptophan), EC 4.1.99.1
   L-Tryptophan + H2O ⇌ Ammonium + Indole + Pyruvate  (cytoplasm)
   Genes: G_CUI63696__46__1 [CUI63696.1]

14. Tryptophan synthase (indole), EC 4.2.1.122, 4.2.1.20
   L-Serine + Indole → L-Tryptophan + H2O  (cytoplasm)
   Genes: (G_CUI67964__46__1 [CUI67964.1] or G_CUI45853__46__1 [CUI45853.1]) and (G_CUI67939__46__1 [CUI67939.1] or G_CUI45829__46__1 [CUI45829.1])

15. Tryptophan synthase (indoleglycerol phosphate), EC 4.2.1.20
   L-Serine + C'-(3-Indolyl)-glycerol 3-phosphate → Glyceraldehyde 3-phosphate + L-Tryptophan + H2O  (cytoplasm)
   Genes: (G_CUI67964__46__1 [CUI67964.1] or G_CUI45853__46__1 [CUI45853.1]) and (G_CUI67939__46__1 [CUI67939.1] or G_CUI45829__46__1 [CUI45829.1])

16. Phenylalanine transaminase, EC 2.6.1.57, 2.6.1.5, 2.6.1.9, 2.6.1.1
   2-Oxoglutarate + L-Phenylalanine ⇌ Phenylpyruvate + L-Glutamate  (cytoplasm)
   Genes: G_CUJ75570__46__1 [CUJ75570.1] or G_CUJ19938__46__1 [CUJ19938.1] or G_CUI91745__46__1 [CUI91745.1] or G_CUI87412__46__1 [CUI87412.1] or G_CUI87412__46__1 [CUI87412.1] or G_CUI48176__46__1 [CUI48176.1] or G_CUI55688__46__1 [CUI55688.1] or G_CUI58689__46__1 [CUI58689.1] or G_CUJ60552__46__1 [CUJ60552.1] or G_CUJ60552__46__1 [CUJ60552.1] or G_CUJ58376__46__1 [CUJ58376.1] or G_CUJ69342__46__1 [CUJ69342.1] or G_CUI64583__46__1 [CUI64583.1] or G_CUI49006__46__1 [CUI49006.1] or G_CUJ48934__46__1 [CUJ48934.1] or G_CUJ66516__46__1 [CUJ66516.1]

17. Tyrosine transaminase, EC 2.6.1.57, 2.6.1.5, 2.6.1.9, 2.6.1.1
   2-Oxoglutarate + L-Tyrosine ⇌ 3-(4-Hydroxyphenyl)pyruvate + L-Glutamate  (cytoplasm)
   Genes: G_CUI49006__46__1 [CUI49006.1] or G_CUJ67550__46__1 [CUJ67550.1]

18. Prephenate dehydratase, EC 4.2.1.91, 4.2.1.51
   H+ + Prephenate ⇌ Phenylpyruvate + H2O + CO2  (cytoplasm)
   Genes: G_CUI43125__46__1 [CUI43125.1]

19. Chorismate mutase, EC 5.4.99.5
   Chorismate → Prephenate  (cytoplasm)
   Genes: G_CUI64602__46__1 [CUI64602.1]

20. Prephenate dehydrogenase, EC 1.3.1.12
   Nicotinamide adenine dinucleotide + Prephenate → 3-(4-Hydroxyphenyl)pyruvate + Nicotinamide adenine dinucleotide - reduced + CO2  (cytoplasm)
   Genes: G_CUI64567__46__1 [CUI64567.1]

21. Quinate dehydrogenase, EC 1.1.1.24, 1.1.1.282
   Nicotinamide adenine dinucleotide + Quinate → 2 H+ + 3-Dehydroquinate + Nicotinamide adenine dinucleotide - reduced  (cytoplasm)
   Genes: G_CUJ25995__46__1 [CUJ25995.1]

22. Quinate dehydrogenase (NADP)
   Nicotinamide adenine dinucleotide phosphate + Quinate → 2 H+ + 3-Dehydroquinate + Nicotinamide adenine dinucleotide phosphate - reduced  (cytoplasm)
   Genes: G_CUJ25995__46__1 [CUJ25995.1]

Genes: G_CUJ74533__46__1, G_CUJ44956__46__1, G_CUJ25995__46__1, G_CUI63696__46__1, G_CUI67964__46__1, G_CUI45853__46__1, G_CUI67939__46__1, G_CUI45829__46__1, G_CUI64549__46__1, G_CUJ32352__46__1, G_CUJ32334__46__1, G_CUJ32371__46__1, G_CUI64602__46__1, G_CUJ66112__46__1, G_CUJ32389__46__1, G_CUJ74604__46__1, G_CUI61452__46__1, G_CUJ10447__46__1, G_CUJ75570__46__1, G_CUJ19938__46__1, G_CUI91745__46__1, G_CUI87412__46__1, G_CUI48176__46__1, G_CUI55688__46__1, G_CUI58689__46__1, G_CUJ60552__46__1, G_CUJ58376__46__1, G_CUJ69342__46__1, G_CUI64583__46__1, G_CUI49006__46__1, G_CUJ48934__46__1, G_CUJ66516__46__1, G_CUI64567__46__1, G_CUJ72841__46__1, G_CUJ67550__46__1, G_CUJ55486__46__1, G_CUJ55501__46__1, G_CUI43125__46__1